One subsystem of iCW773_uniprot (tibbdc/ecCGL1), a genome-scale metabolic model of Corynebacterium glutamicum ATCC 13032: 21 reactions and 28 genes.
The model file names no subsystems; reactions are grouped by the subsystem or pathway that their identifiers have in BiGG, VMH, KEGG or MetaCyc, so a group may be only a fragment of its pathway.

- 4-Aminobutanoate + 2-Oxoglutarate => L-Glutamate + Succinic semialdehyde in the cytosol. 4-aminobutyrate transaminase (EC 2.6.1.19), encoded by cg0566.
- Acetyl-CoA + L-Glutamate => N-Acetyl-L-glutamate + CoA + H+ in the cytosol. N-acetylglutamate synthase (EC 2.3.1.1), encoded by argJ [cg1581].
- N-Acetyl-L-glutamate + ATP => N-Acetyl-L-glutamyl 5-phosphate + ADP in the cytosol. acetylglutamate kinase (EC 2.7.2.8), encoded by cg1582.
- N-Acetyl-L-glutamate 5-semialdehyde + NADP+ + Phosphate <=> N-Acetyl-L-glutamyl 5-phosphate + H+ + NADPH in the cytosol. N-acetyl-g-glutamyl-phosphate reductase (EC 1.2.1.38), encoded by argC [cg1580].
- N2-Acetyl-L-ornithine + 2-Oxoglutarate <=> N-Acetyl-L-glutamate 5-semialdehyde + L-Glutamate in the cytosol. acetylornithine transaminase (EC 2.6.1.11), encoded by CGL_RS06980 [cg1583].
- ATP + L-Glutamate => ADP + L-Glutamate 5-phosphate in the cytosol. glutamate 5-kinase (EC 2.7.2.11), encoded by proB [cg2588].
- L-Glutamate 5-phosphate + H+ + NADPH => L-Glutamate 5-semialdehyde + NADP+ + Phosphate in the cytosol. glutamate-5-semialdehyde dehydrogenase (EC 1.2.1.41), encoded by CGL_RS11670 [cg2586].
- L-Glutamate 5-semialdehyde => 1-Pyrroline-5-carboxylate + H2O + H+ in the cytosol. L-glutamate 5-semialdehyde dehydratase (spontaneous), no gene assigned.
- 1-Pyrroline-5-carboxylate + 2 H2O + NAD+ => L-Glutamate + H+ + NADH in the cytosol. 1-pyrroline-5-carboxylate dehydrogenase (EC 1.2.1.88), encoded by cg0129.
- 1-Pyrroline-5-carboxylate + 2 H+ + NADPH => NADP+ + L-Proline in the cytosol. pyrroline-5-carboxylate reductase (EC 1.5.1.2), encoded by proC [cg0490].
- FAD + L-Proline => 1-Pyrroline-5-carboxylate + FADH2 + H+ in the cytosol. Proline dehydrogenase (EC 1.5.99.8), encoded by cg0129.
- H2O + NADP+ + Succinic semialdehyde => 2 H+ + NADPH + Succinate in the cytosol. succinate-semialdehyde dehydrogenase (NADP) (EC 1.2.1.16), encoded by cg0067 or cg0567 or cg3004.
- N2-Acetyl-L-ornithine + H2O => Acetate + Ornithine in the cytosol. acetylornithine deacetylase (EC 3.5.1.16), encoded by cg3131.
- Carbamoyl phosphate + Ornithine <=> L-Citrulline + H+ + Phosphate in the cytosol. ornithine carbamoyltransferase (EC 2.1.3.3), encoded by argF [cg1584].
- L-Aspartate + ATP + L-Citrulline => AMP + N(omega)-(L-Arginino)succinate + H+ + Diphosphate in the cytosol. argininosuccinate synthase (EC 6.3.4.5), encoded by CGL_RS06995 [cg1586].
- N(omega)-(L-Arginino)succinate <=> L-Arginine + Fumarate in the cytosol. argininosuccinate lyase (EC 4.3.2.1), encoded by argH [cg1588].
- H2O + L-Prolinylglycine => Glycine + L-Proline in the cytosol. aminopeptidase (pro-gly) (EC 3.4.11.2), encoded by cg2662 or CGL_RS10940 [cg2419].
- 2 ATP + L-Glutamine + H2O + Bicarbonate => 2 ADP + Carbamoyl phosphate + L-Glutamate + 2 H+ + Phosphate in the cytosol. carbamoyl-phosphate synthase (glutamine-hydrolysing) (EC 6.3.5.5), encoded by carB [cg1813] and carA [cg1814].
- S-Adenosylmethioninamine + Putrescine => 5-Methylthioadenosine + H+ + Spermidine in the cytosol. spermidine synthase (EC 2.5.1.16), encoded by cg2990.
- Acetyl-CoA + Spermidine => N1-Acetylspermidine + CoA + H+ in the cytosol. Spermidine acetyltransferase (EC 2.3.1.57), encoded by cg1394.
- Acetyl-CoA + Spermidine => CoA + H+ + N8-Acetylspermidine in the cytosol. Spermidine acetyltransferase (N8) (EC 2.3.1.57), encoded by cg0155 or cg0220 or cg0627 or cg0659 or cg1175 or cg3035.

Genes: cg0566, cg1582, argJ, cg3131, CGL_RS06980, argC, cg2662, CGL_RS10940, argH, carB, carA, CGL_RS11670, proB, argF, cg0129, proC, cg1394, cg0155, cg0220, cg0627, cg0659, cg1175, cg3035, cg2990, cg0067, cg0567, cg3004, CGL_RS06995

Subsystem: Arginine and proline metabolism